One subsystem of Model Exported from COBRA Toolbox (emilpaulitz/PCM), a genome-scale metabolic model of an organism or community that the file does not name: 4 reactions and 4 genes.

1. ATP:selenate adenylyltransferase, EC 2.7.7.4
   Adenosine 5-triphosphate + H+, proton + Selenate + 0.413873 prot_Q43870 => Diphosphate, Pyrophosphate + Adenylyl selenate  (chloroplast)
   Genes: At1g19920
   Note: Imported from aragem model, gpr from Uniprot

2. ATP:selenate adenylyltransferase, EC 2.7.7.4
   Adenosine 5-triphosphate + H+, proton + Selenate + 0.39706 prot_Q9LIK9 => Diphosphate, Pyrophosphate + Adenylyl selenate  (chloroplast)
   Genes: At3g22890
   Note: Imported from aragem model, gpr from Uniprot

3. ATP:selenate adenylyltransferase, EC 2.7.7.4
   Adenosine 5-triphosphate + H+, proton + Selenate + 0.401466 prot_O23324 => Diphosphate, Pyrophosphate + Adenylyl selenate  (chloroplast)
   Genes: At4g14680
   Note: Imported from aragem model, gpr from Uniprot

4. ATP:selenate adenylyltransferase, EC 2.7.7.4
   Adenosine 5-triphosphate + H+, proton + Selenate + 0.402207 prot_Q9S7D8 => Diphosphate, Pyrophosphate + Adenylyl selenate  (chloroplast)
   Genes: At5g43780
   Note: Imported from aragem model, gpr from Uniprot

Subsystem: MetaCyc:selenate reduction